Valine, leucine and isoleucine degradation in Veillonella tobetsuensis
Subsystem of 1110546.19 (emmamglass/ProbioticsAndWomensHealth), a genome-scale metabolic model of Veillonella tobetsuensis. It holds 13 reactions and 11 genes.
The model file names no subsystems; reactions are grouped by the subsystem or pathway that their identifiers have in BiGG, VMH, KEGG or MetaCyc, so a group may be only a fragment of its pathway.
Gene identifiers with a prefix, such as vat:B7L28_09045, appear to be sequence matches in KEGG and can belong to other species.

1. (R)-Methylmalonyl-Coa Coa-Carbonylmutase (rxn20202_c), EC 5.4.99.2
   L-methylmalonyl-CoA <=> Succinyl-CoA  (cytosol)
   Genes: vat:B7L28_09045 or vdn:NCTC11831_00627 or vdn:NCTC11831_01924 or vrm:44547418_01329

2. Valine Transaminase (rxn38055_c), EC 2.6.1.42, 2.6.1.6
   L-Valine + 2-Oxoglutarate <=> L-Glutamate + 3-Methyl-2-oxobutanoate  (cytosol)
   Genes: vat:B7L28_03550

3. Isoleucine Transaminase (rxn38053_c), EC 2.6.1.42
   L-Isoleucine + 2-Oxoglutarate <=> 3MOP + L-Glutamate  (cytosol)
   Genes: vat:B7L28_03550

4. BRANCHED-CHAINAMINOTRANSFERLEU-RXN (rxn38054_c), EC 2.6.1.42, 2.6.1.6, 2.6.1.67
   L-Leucine + 2-Oxoglutarate <=> 4MOP + L-Glutamate  (cytosol)
   Genes: vat:B7L28_03550

5. 3-methyl-2-oxobutanoate dehydrogenase, 4-Methyl-2-oxopentanoate transforming (rxn35554_c), EC 1.2.4.4
   TPP + H+ + 4MOP <=> 3-Methyl-1-hydroxybutyl-TPP + CO2  (cytosol)
   Genes: sta:STHERM_c19760

6. 3-methyl-2-oxobutanoate dehydrogenase, 3-Methyl-2-oxopentanoate transforming (rxn35553_c), EC 1.2.4.4
   TPP + H+ + 3MOP <=> 2-Methyl-1-hydroxybutyl-TPP + CO2  (cytosol)
   Genes: sta:STHERM_c19760

7. 3-methyl-2-oxobutanoate dehydrogenase (rxn35549_c), EC 1.2.4.4
   TPP + H+ + 3-Methyl-2-oxobutanoate <=> CO2 + 2-Methyl-1-hydroxypropyl-TPP  (cytosol)
   Genes: sta:STHERM_c19760

8. 3-methyl-2-oxobutanoate dehydrogenase, 2-Methyl-1-hydroxypropyl-ThPP transforming (rxn35551_c), EC 1.2.4.4
   2-Methyl-1-hydroxypropyl-TPP + Lipoamide <=> TPP + S-(2-Methylpropionyl)-dihydrolipoamide  (cytosol)
   Genes: sta:STHERM_c19760

9. (S)-Methylmalonate semialdehyde:NAD+ oxidoreductase (rxn32720_c), EC 1.2.1.3
   3-Oxo-2-methylpropanoate + H2O + NAD <=> Methylmalonate + NADH + 2 H+  (cytosol)
   Genes: vat:B7L28_07005

10. Isovaleryl-Coa Dehydrogenase (rxn27956_c), EC 1.3.8.4, 1.3.99.10, 1.3.99.3
   Isovaleryl-CoA + FAD <=> FADH2 + Dimethylacryloyl-CoA  (cytosol)
   Genes: dalk:DSCA_58830

11. Beta-Methylcrotonyl-Coa Carboxylase (rxn27997_c), EC 6.4.1.4
   H2CO3 + Dimethylacryloyl-CoA + ATP => 3-Methylglutaconyl-CoA + ADP + Phosphate + H+  (cytosol)
   Genes: upv:EJN92_08245

12. Propionyl-Coa Carboxylase (rxn20619_c), EC 6.4.1.3
   ATP + Propionyl-CoA + H2CO3 => D-methylmalonyl-CoA + ADP + Phosphate + H+  (cytosol)
   Genes: euz:DVS28_a0922

13. Methylmalonyl-Coa Epimerase (rxn01996_c), EC 5.1.99.1
   L-methylmalonyl-CoA <=> D-methylmalonyl-CoA  (cytosol)
   Genes: vdn:NCTC11831_00630